Organism: Rattus norvegicus
Category: Metabolic

Summary
A triglyceride (TG, triacylglycerol, TAG, or triacylglyceride) is an ester derived from glycerol and three fatty acids. Triglycerides are the main constituents of body fat in humans and other animals, as well as vegetable fat. They are also present in the blood to enable the bidirectional transference of adipose fat and blood glucose from the liver, and are a major component of human skin oils (Wikipedia). De novo biosynthesis of triglycerides is also known as the phosphatidic acid pathway, and it is mainly associated with the liver and adipose tissue. All membrane-localized enzymes are coloured dark green in the image. First, dihydroxyacetone phosphate (or glycerone phosphate) from glycolysis is used by the cytosolic enzyme glycerol-3-phosphate dehydrogenase [NAD(+)] to synthesize sn-glycerol 3-phosphate. Second, the mitochondrial outer membrane enzyme glycerol-3-phosphate acyltransferase esterifies an acyl-group to the sn-1 position of sn-glycerol 3-phosphate to form 1-acyl-sn-glycerol 3-phosphate (lysophosphatidic acid or LPA). The next three steps are localized to the endoplasmic reticulum membrane. The enzyme 1-acyl-sn-glycerol-3-phosphate acyltransferase converts LPA into phosphatidic acid (1,2-diacyl-sn-glycerol 3-phosphate) by esterifying an acyl-group to the sn-2 position of the glycerol backbone. Next, magnesium-dependent phosphatidate phosphatase catalyzes the conversion of phosphatidic acid into diacylglycerol. Last, the enzyme diacylglycerol O-acyltransferase synthesizes triacylglycerol from diacylglycerol and a fatty acyl-CoA.

Reactions
1. NADH + Dihydroxyacetone phosphate + Hydrogen Ion => NAD + Glycerol 3-phosphate; catalyst: Glycerol-3-phosphate dehydrogenase [NAD(+)], cytoplasmic (Gpd1l)
2. Anteisopentacosanoyl-CoA + Glycerol 3-phosphate => Coenzyme A + LPA(a-25:0/0:0); catalyst: Glycerol-3-phosphate acyltransferase 2, mitochondrial (Gpat2)
3. Transport: LPA(a-25:0/0:0) [Mitochondrial Outer Membrane] => LPA(a-25:0/0:0) [Endoplasmic Reticulum Membrane]
4. LPA(a-25:0/0:0) + Tetradecanoyl-CoA => Coenzyme A + PA(a-25:0/14:0); catalyst: 1-acylglycerol-3-phosphate O-acyltransferase 1
5. Water + PA(a-25:0/14:0) => DG(a-25:0/14:0/0:0) + Phosphate; catalyst: Lipin 2
6. Isododecanoyl-CoA + DG(a-25:0/14:0/0:0) => Coenzyme A + TG(a-25:0/14:0/i-12:0); catalyst: Diacylglycerol O-acyltransferase (Dgat1)

Linked pathways
Glycolysis via Dihydroxyacetone phosphate

Proteins
Glycerol-3-phosphate dehydrogenase [NAD(+)] (Gpd1l, D3ZAP9); Glycerol-3-phosphate acyltransferase 2, mitochondrial (Gpat2, D3ZI76); 1-acylglycerol-3-phosphate O-acyltransferase 1; Lipin 2; Diacylglycerol O-acyltransferase 1 (Dgat1, Q9ERM3)

Metabolites
Anteisopentacosanoyl-CoA; Coenzyme A; DG(a-25:0/14:0/0:0); Dihydroxyacetone phosphate; Glycerol 3-phosphate; Hydrogen Ion; Isododecanoyl-CoA; LPA(a-25:0/0:0); NAD; NADH; PA(a-25:0/14:0); Phosphate; TG(a-25:0/14:0/i-12:0); Tetradecanoyl-CoA; Water

Pathway: De Novo Triacylglycerol Biosynthesis TG(a-25:0/14:0/i-12:0) (SMP0107011, PW108052)